iCTH665 (maranasgroup/iCTH669): Glycerolipid metabolism
Organism: an organism or community that the file does not name
3 reactions and 2 genes.
The model file names no subsystems; reactions are grouped by the subsystem or pathway that their identifiers have in BiGG, VMH, KEGG or MetaCyc, so a group may be only a fragment of its pathway.

1. UDPglucose:1,2-diacylglycerol 3-D-glucosyltransferase (UDPG2DGT), EC 2.4.1.157
   0.001 1 2 Diacyl sn glycerol c + UDP glucose c -> 0.001 monoglucosyldiglycerol + H plus c + UDP_c  (cytosol)
   Genes: GenBank_Monogalactosyldiacylglycerol_synthase_Clo1313_0728

2. D-Glyceraldehyde dehydrogenase (GLYALDDr), EC 1.2.1.3
   D Glyceraldehyde c + H2O_c + NAD_c <-> Glycerate_c + 2 H plus c + NADH_c  (cytosol)
   Genes: GenBank_Aldehyde_Dehydrogenase_Clo1313_2911

3. Glycerol dehydratase (GLYCDH), EC 4.2.1.30
   Glycerol_c -> 3 Hydroxypropanal c + H2O_c  (cytosol)

Genes: GenBank_Aldehyde_Dehydrogenase_Clo1313_2911, GenBank_Monogalactosyldiacylglycerol_synthase_Clo1313_0728